One subsystem of AGORA2 Citrobacter freundii GTC 09629, a genome-scale metabolic model of Citrobacter freundii GTC 09629, version 2.01: 9 reactions and 12 genes.

1. 2-hydroxyglutarate dehydrogenase, EC 1.1.99.2
   2-Oxoglutarate + H+ + NADH <=> 2-hydroxyglutarate + NAD+  (cytosol)
   Genes: WP_003031407.1

2. (R)-3-Hydroxybutanoate:NAD+ oxidoreductase, EC 1.1.1.30
   (R)-3-hydroxybutyrate + NAD+ <=> Acetoacetate + H+ + NADH  (cytosol)
   Genes: H922_RS21475 or WP_003020034.1
   MetaNetX MNXR943

3. Glutaconyl-1-CoA carboxy-lyase
   Glutaconoyl-CoA <=> crotonoyl-CoA(4-) + CO2  (cytosol)
   Genes: WP_003028261.1

4. acyl-CoA dehydrogenase (butanoyl-CoA), EC 1.3.8.1
   crotonoyl-CoA(4-) + H+ + NADH <=> Butanoyl-CoA + NAD+  (cytosol)
   Genes: H922_RS06930
   MetaNetX MNXR410

5. malate decarboxylating oxidoreductase (decarboxylating), EC 1.1.1.83
   D-Malate + NAD+ => CO2 + NADH + Pyruvate  (cytosol)
   Genes: H922_RS20025 and H922_RS20025
   MetaNetX MNXR3382

6. acetoacetyl-CoA reductase reversible
   Acetoacetyl-CoA + H+ + NADPH => (S)-3-hydroxybutanoyl-CoA(4-) + NADP+  (cytosol)
   Genes: (H922_RS21485 or WP_003020028.1) or (WP_003020028.1 or H922_RS21485)

7. (S)-3-Hydroxybutanoyl-coa[c] 3-epimerase, EC 5.1.2.3
   (S)-3-hydroxybutanoyl-CoA(4-) <=> (R)-3-hydroxybutanoyl-CoA(4-)  (cytosol)
   Genes: (H922_RS11490 or H922_RS23680) or (H922_RS11490 or H922_RS23680)
   MetaNetX MNXR6494

8. succinate-semialdehyde dehydrogenase (NAD), reversible, EC 1.2.1.16, 1.2.1.24
   H2O + NAD+ + Succinic semialdehyde <=> 2 H+ + NADH + Succinate  (cytosol)
   Genes: H922_RS05540
   MetaNetX MNXR4909

9. succinate-semialdehyde dehydrogenase (NADP), reversible, EC 1.2.1.16
   H2O + NADP+ + Succinic semialdehyde <=> 2 H+ + NADPH + Succinate  (cytosol)
   Genes: H922_RS01515
   MetaNetX MNXR4910

Subsystem: Butanoate metabolism